One subsystem of KG9_re.fbamodel (YunliEricHsieh/IMIC), a genome-scale metabolic model of an organism or community that the file does not name: 10 reactions and 5 genes.
The model file names no subsystems; reactions are grouped by the subsystem or pathway that their identifiers have in BiGG, VMH, KEGG or MetaCyc, so a group may be only a fragment of its pathway.

1. acyl-[acyl-carrier-protein] synthetase  (n-C16:1), EC 6.2.1.20
   ATP + ACP + hexadecenoate -> PPi + AMP + 2 H+ + Hexadecenoyl-ACP  (cytosol)
   Genes: gene-HLX52_14100 and gene-HLX52_03320

2. 3-hydroxyacyl-[acyl-carrier-protein] dehydratase (n-C4:0), EC 4.2.1.58
   (R)-3-Hydroxyacyl-[acyl-carrier protein] <-> H2O + But-2-enoyl-[acyl-carrier protein]  (cytosol)
   Genes: gene-HLX52_07635

3. 3-hydroxyacyl-[acyl-carrier-protein] dehydratase (n-C12:1), EC 4.2.1.61
   (R)-3-hydroxy-cis-dodec-5-enoyl-[acyl-carrier protein] <-> H2O + trans-3-cis-5-dodecenoyl-[acyl-carrier protein]  (cytosol)
   Genes: gene-HLX52_07635 or gene-HLX52_06500

4. 3-hydroxyacyl-[acyl-carrier-protein] dehydratase (n-C18:1), EC 4.2.1.61
   (R)-3-hydroxy-cis-vacc-11-enoyl-[acyl-carrier protein] <-> H2O + trans-3-cis-11-vacceoyl-[acyl-carrier protein]  (cytosol)
   Genes: gene-HLX52_07635

5. fatty-acid-CoA thioesterase (tetradecenoate)
   H2O + Tetradecenoyl-CoA -> CoA + 2 H+ + tetradecenoate  (cytosol)
   Genes: gene-HLX52_08670

6. acyl-[acyl-carrier-protein] synthetase  (n-C14:1), EC 6.2.1.20
   ATP + ACP + tetradecenoate -> PPi + AMP + 2 H+ + Tetradecenoyl-ACP  (cytosol)
   Genes: gene-HLX52_14100 and gene-HLX52_03320

7. 3-hydroxyacyl-[acyl-carrier-protein] dehydratase (n-C16:1), EC 4.2.1.61
   (R)-3-hydroxy-cis-palm-9-eoyl-[acyl-carrier protein] <-> H2O + trans-3-cis-9-palmitoleoyl-[acyl-carrier protein]  (cytosol)
   Genes: gene-HLX52_07635

8. laurate-[acyl-carrier-protein] ligase, EC 6.2.1.20
   ATP + ddca + ACP -> PPi + AMP + H+ + Dodecanoyl-ACP  (cytosol)
   Genes: gene-HLX52_14100 and gene-HLX52_03320

9. 3-hydroxyacyl-[acyl-carrier-protein] dehydratase (n-C18:0), EC 4.2.1.61
   R-3-Hydroxyoctadecanoyl-acyl-carrierprotein- <-> H2O + trans-octadec-2-enoyl-[acyl-carrier protein]  (cytosol)
   Genes: gene-HLX52_06500

10. 3-hydroxyacyl-[acyl-carrier-protein] dehydratase (n-C14:1), EC 4.2.1.61
   (R)-3-hydroxy-cis-myristol-7-eoyl-[acyl-carrier protein] <-> H2O + trans-3-cis-7-myristoleoyl-[acyl-carrier protein]  (cytosol)
   Genes: gene-HLX52_06500 or gene-HLX52_07635

Subsystem: Cell Envelope Biosynthesis